Propanoate metabolism in Mesorhizobium sp. (strain BNC1)
Subsystem of Path2Models BMID000000140288, a genome-scale metabolic model of Mesorhizobium sp. (strain BNC1). It holds 21 reactions and 33 genes.
The model assigns no subsystems; reactions are grouped by the KEGG pathway of their KEGG reaction, so a group may be only a fragment of its pathway. Arrows are two-way because the pipeline did not curate directions.

- CoA + acetoacetyl-CoA(4-) ⇌ 2 acetyl-CoA(4-) in the intracellular. Acetyl-CoA:acetyl-CoA C-acetyltransferase (EC 2.3.1.16, 2.3.1.9), encoded by Meso_0022 or Meso_1523 or Meso_3374 or Meso_3505.
- CoA + 3-oxopropanoate + NAD(+) ⇌ NADH(2-) + CO(2) + acetyl-CoA(4-) in the intracellular. 3-Oxopropanoate:NAD+ oxidoreductase (decarboxylating, CoA-acetylating) (EC 1.2.1.-, 1.2.1.18, 1.2.1.27), encoded by Meso_3319 or MetaCyc_GI09_3378_MONOMER.
- CO(2) + acetyl-CoA(4-) + NADPH ⇌ CoA + 3-oxopropanoate + NADP(+) in the intracellular. 3-Oxopropanoate:NADP+ oxidoreductase (decarboxylating, CoA-acetylating) (EC 1.2.1.-, 1.2.1.18), encoded by Meso_3319.
- 3-oxopropanoate + L-alanine zwitterion ⇌ beta-alanine zwitterion + pyruvate in the intracellular. L-Alanine:3-oxopropanoate aminotransferase (EC 2.6.1.18), encoded by Meso_2042 or MetaCyc_GI09_2077_MONOMER.
- 3-oxopropanoate + L-glutamate ⇌ beta-alanine zwitterion + 2-oxoglutarate in the intracellular. beta-alanine:2-oxoglutarate aminotransferase (EC 2.6.1.19, 2.6.1.55), encoded by Meso_2042.
- H(+) + malonyl-CoA(5-) + NADPH ⇌ CoA + 3-oxopropanoate + NADP(+) in the intracellular. 3-oxopropanoate:NADP+ oxidoreductase (CoA-malonylating) (EC 1.2.1.-, 1.2.1.18, 1.2.1.75), encoded by Meso_3319.
- H(+) + malonyl-CoA(5-) + ADP + phosphate ⇌ acetyl-CoA(4-) + ATP + bicarbonate in the intracellular. Acetyl-CoA:carbon-dioxide ligase (ADP-forming) (EC 6.4.1.2), encoded by Meso_0663 or Meso_1715 or Meso_1716 or Meso_3061.
- H(+) + (S)-methylmalonyl-CoA(5-) + ADP + phosphate ⇌ ATP + bicarbonate + propionyl-CoA(4-) in the intracellular. Propanoyl-CoA:carbon-dioxide ligase (ADP-forming) (EC 6.4.1.3), encoded by Meso_1020 or Meso_1735.
- CoA + NAD(+) + (S)-methylmalonate semialdehyde ⇌ NADH(2-) + CO(2) + propionyl-CoA(4-) in the intracellular. (S)-Methylmalonate semialdehyde:NAD+ oxidoreductase (CoA-propanoylating) (EC 1.2.1.27), encoded by Meso_3319.
- H(+) + NADH(2-) + (R)-methylmalonyl-CoA(5-) ⇌ CoA + NAD(+) + (S)-methylmalonate semialdehyde in the intracellular. 3-Oxopropanoate:NAD+ oxidoreductase (decarboxylating, CoA-acetylating) (EC 1.2.1.18), encoded by Meso_3319.
- H(+) + AMP + propionyl-CoA(4-) ⇌ CoA + propanoyl-AMP(1-) in the intracellular. Propionyladenylate:CoA propionyltransferase (EC 6.2.1.1, 6.2.1.17), encoded by Meso_3431.
- H(+) + ATP + propionate ⇌ diphosphate(3-) + propanoyl-AMP(1-) in the intracellular. ATP:propanoate adenylyltransferase (EC 2.8.3.1, 6.2.1.1, 6.2.1.17), encoded by Meso_3431.
- Electron-transferring flavoprotein + propionyl-CoA(4-) ⇌ a reduced electron-transfer flavoprotein + acryloyl-CoA(4-) in the intracellular. Propanoyl-CoA:(acceptor) 2,3-oxidoreductase (EC 1.3.8.7, 1.3.99.3), encoded by Meso_0023 or Meso_0723 or Meso_3278 or Meso_3279 or Meso_3281.
- H2O + acryloyl-CoA(4-) ⇌ 3-hydroxypropanoyl-CoA(4-) in the intracellular. 3-Hydroxypropionyl-CoA hydro-lyase (EC 4.2.1.116, 4.2.1.17), encoded by Meso_0021 or Meso_1524 or Meso_3752 or Meso_4101.
- methylglyoxal + phosphate ⇌ glycerone phosphate in the intracellular. glycerone-phosphate phosphate-lyase (methylglyoxal-forming) (EC 4.2.3.3), encoded by Meso_3595 or MetaCyc_GI09_3657_MONOMER.
- (2R,3S)-2-methylcitrate ⇌ (Z)-but-2-ene-1,2,3-tricarboxylate + H2O in the intracellular. 2-Hydroxybutane-1,2,3-tricarboxylate hydro-lyase (EC 4.2.1.79), encoded by Meso_2512.
- ATP + propionate ⇌ propanoyl phosphate + ADP in the intracellular. ATP:propanoate phosphotransferase (EC 2.7.2.1, 2.7.2.15), encoded by Meso_2235.
- ADP + phosphate + succinyl-CoA(5-) ⇌ CoA + succinate(2-) + ATP in the intracellular. Succinate:CoA ligase (ADP-forming) (EC 6.2.1.4, 6.2.1.5), encoded by Meso_3396 or Meso_3397.
- H(+) + CoA + succinate(2-) + GTP ⇌ GDP(2-) + phosphate + succinyl-CoA(5-) in the intracellular. Succinate:CoA ligase (GDP-forming) (EC 6.2.1.4), encoded by Meso_3396 or Meso_3397.
- succinyl-CoA(5-) ⇌ (R)-methylmalonyl-CoA(5-) in the intracellular. (R)-Methylmalonyl-CoA CoA-carbonylmutase (EC 5.4.99.2), encoded by Meso_0856 or Meso_0857.
- (R)-methylmalonyl-CoA(5-) ⇌ (S)-methylmalonyl-CoA(5-) in the intracellular. Methylmalonyl-CoA epimerase (EC 5.1.99.1), encoded by Meso_1038.